KBase model GCF_000011985.1: Alanine, aspartate and glutamate metabolism
Organism: Lactobacillus acidophilus NCFM
9 reactions and 7 genes.
The model file names no subsystems; reactions are grouped by the subsystem or pathway that their identifiers have in BiGG, VMH, KEGG or MetaCyc, so a group may be only a fragment of its pathway.

1. L-Aspartate:ammonia ligase (AMP-forming), EC 6.3.1.1, 6.3.5.4
   ATP + NH3 + L-Aspartate → PPi + AMP + 2 H+ + L-Asparagine  (cytosol)
   Genes: LBA1896

2. Succinate-semialdehyde:NAD+ oxidoreductase, EC 1.2.1.16, 1.2.1.24
   H2O + NAD + 4-Oxobutanoate ⇌ NADH + Succinate + 2 H+  (cytosol)
   Genes: LBA1632

3. L-Aspartate:2-oxoglutarate aminotransferase, EC 2.6.1.1
   2-Oxoglutarate + L-Aspartate ⇌ L-Glutamate + Oxaloacetate  (cytosol)
   Genes: LBA0744 and LBA0743

4. L-glutamine:D-fructose-6-phosphate isomerase (deaminating), EC 2.6.1.16
   L-Glutamine + D-fructose-6-phosphate ⇌ L-Glutamate + D-Glucosamine phosphate  (cytosol)
   Genes: LBA0462

5. L-Glutamate:ammonia ligase (ADP-forming), EC 6.3.1.2
   ATP + NH3 + L-Glutamate → ADP + Phosphate + L-Glutamine + H+  (cytosol)
   Genes: LBA1501

6. L-aspartate:L-glutamine amido-ligase (AMP-forming), EC 6.3.5.4
   H2O + ATP + L-Aspartate + L-Glutamine → PPi + AMP + L-Glutamate + 2 H+ + L-Asparagine  (cytosol)
   Genes: LBA0158

7. (S)-1-pyrroline-5-carboxylate:NAD+ oxidoreductase, EC 1.5.1.12
   NADH + L-Glutamate + H+ → 2 H2O + NAD + 1-Pyrroline-5-carboxylate  (cytosol)

8. L-glutamate:NAD+ oxidoreductase (transaminating), EC 1.4.1.14
   NADH + 2-Oxoglutarate + L-Glutamine + H+ → NAD + 2 L-Glutamate  (cytosol)

9. L-Alanine:NAD+ oxidoreductase (deaminating), EC 1.4.1.1
   NADH + NH3 + Pyruvate + H+ → H2O + NAD + L-Alanine  (cytosol)